# Microbial metabolism in diverse environments - Blautia wexlerae
KEGG pathway bwx01120
Organism: Blautia wexlerae (Prokaryotes > Bacteria > Clostridia > Blautia)
Genes are placed on KEGG's reference pathway by orthology. The organism may not use every step.
Class: Pathway map

## Pentose phosphate pathway, non-oxidative phase, fructose-6P => ribose-5P (module M00007, complete in this genome)
1) D-Fructose 6-phosphate + D-Glyceraldehyde 3-phosphate <=> D-Erythrose 4-phosphate + D-Xylulose 5-phosphate (R01067, EC 2.2.1.1). Catalysed by transketolase: NQ550_01165, NQ550_01170, NQ550_01665, NQ550_01670.
2) D-Erythrose 4-phosphate + D-Fructose 6-phosphate <=> Sedoheptulose 7-phosphate + D-Glyceraldehyde 3-phosphate. Sedoheptulose 7-phosphate + D-Glyceraldehyde 3-phosphate <=> D-Erythrose 4-phosphate + D-Fructose 6-phosphate (R08575, EC 2.2.1.2). Catalysed by transaldolase: fsa (NQ550_01660).
3) Sedoheptulose 7-phosphate + D-Glyceraldehyde 3-phosphate <=> D-Ribose 5-phosphate + D-Xylulose 5-phosphate (R01641, EC 2.2.1.1). Catalysed by transketolase: NQ550_01165, NQ550_01170, NQ550_01665, NQ550_01670.
4) D-Xylulose 5-phosphate <=> D-Ribulose 5-phosphate. D-Ribulose 5-phosphate <=> D-Xylulose 5-phosphate (R01529, EC 5.1.3.1). Catalysed by ribulose-phosphate 3-epimerase: rpe (NQ550_17055).
5) D-Ribulose 5-phosphate <=> D-Ribose 5-phosphate. D-Ribose 5-phosphate <=> D-Ribulose 5-phosphate (R01056, EC 5.3.1.6). Catalysed by ribose 5-phosphate isomerase B: rpiB (NQ550_04490).

## Phosphate acetyltransferase-acetate kinase pathway, acetyl-CoA => acetate (module M00579, complete in this genome)
1) Acetyl-CoA <=> Acetyl phosphate. Acetyl-CoA + Orthophosphate <=> CoA + Acetyl phosphate (R00230, EC 2.3.1.8). Catalysed by phosphate acetyltransferase: pta (NQ550_07550); putative phosphotransacetylase: NQ550_05550, pduL (NQ550_11145).
2) Acetyl phosphate <=> Acetate. ATP + Acetate <=> ADP + Acetyl phosphate (R00315, EC 2.7.2.1). Catalysed by acetate kinase: NQ550_07555.

## Reductive pentose phosphate cycle (Calvin cycle) (module M00165, partly present)
1) CO2 + D-Ribulose 1,5-bisphosphate <=> 3-Phospho-D-glycerate. Reaction R00024. No gene is listed for this step.
2) 3-Phospho-D-glycerate <=> 3-Phospho-D-glyceroyl phosphate. ATP + 3-Phospho-D-glycerate <=> ADP + 3-Phospho-D-glyceroyl phosphate (R01512, EC 2.7.2.3). Catalysed by phosphoglycerate kinase: NQ550_14140.
3) 3-Phospho-D-glyceroyl phosphate <=> D-Glyceraldehyde 3-phosphate. D-Glyceraldehyde 3-phosphate + Orthophosphate + NAD+ <=> 3-Phospho-D-glyceroyl phosphate + NADH + H+ (R01061, EC 1.2.1.12). Catalysed by glyceraldehyde 3-phosphate dehydrogenase (phosphorylating): gap (NQ550_14145).
4) D-Glyceraldehyde 3-phosphate <=> Glycerone phosphate (R01015, EC 5.3.1.1). Catalysed by triosephosphate isomerase (TIM): tpiA (NQ550_14135).
5) D-Glyceraldehyde 3-phosphate + Glycerone phosphate <=> D-Fructose 1,6-bisphosphate. D-Fructose 1,6-bisphosphate <=> Glycerone phosphate + D-Glyceraldehyde 3-phosphate (R01068, EC 4.1.2.13). Catalysed by fructose-bisphosphate aldolase, class II: fba (NQ550_04570), NQ550_21390.
6) D-Fructose 1,6-bisphosphate <=> D-Fructose 6-phosphate. D-Fructose 1,6-bisphosphate + H2O <=> D-Fructose 6-phosphate + Orthophosphate (R00762, EC 3.1.3.11). Catalysed by fructose-1,6-bisphosphatase III: NQ550_04935.
7) D-Fructose 6-phosphate + D-Glyceraldehyde 3-phosphate <=> D-Erythrose 4-phosphate + D-Xylulose 5-phosphate. Reaction R01067 (NQ550_01165, NQ550_01170, NQ550_01665, NQ550_01670), as in step 1 of module M00007.
8) D-Erythrose 4-phosphate + Glycerone phosphate <=> Sedoheptulose 1,7-bisphosphate. Sedoheptulose 1,7-bisphosphate <=> Glycerone phosphate + D-Erythrose 4-phosphate (R01829, EC 4.1.2.13). Catalysed by fructose-bisphosphate aldolase, class II: fba, NQ550_21390.
9) From the product of step 7: D-Erythrose 4-phosphate + D-Fructose 6-phosphate <=> Sedoheptulose 7-phosphate + D-Glyceraldehyde 3-phosphate. Reaction R08575 (fsa), as in step 2 of module M00007.
10) From the product of step 8: Sedoheptulose 1,7-bisphosphate <=> Sedoheptulose 7-phosphate. Reaction R01845. No gene is listed for this step.
11) Sedoheptulose 7-phosphate + D-Glyceraldehyde 3-phosphate <=> D-Ribose 5-phosphate + D-Xylulose 5-phosphate. Reaction R01641 (NQ550_01165, NQ550_01170, NQ550_01665, NQ550_01670), as in step 3 of module M00007.
12) D-Ribose 5-phosphate <=> D-Ribulose 5-phosphate. Reaction R01056 (rpiB), as in step 5 of module M00007.
13) From the product of step 11: D-Xylulose 5-phosphate <=> D-Ribulose 5-phosphate. Reaction R01529 (rpe), as in step 4 of module M00007.
14) D-Ribulose 5-phosphate <=> D-Ribulose 1,5-bisphosphate. Reaction R01523. No gene is listed for this step.

## Pentose phosphate pathway (Pentose phosphate cycle) (module M00004, partly present)
1) beta-D-Glucose 6-phosphate <=> D-Glucono-1,5-lactone 6-phosphate. Reaction R02736 or R10907. No gene is listed for this step.
2) D-Glucono-1,5-lactone 6-phosphate <=> 6-Phospho-D-gluconate. D-Glucono-1,5-lactone 6-phosphate + H2O <=> 6-Phospho-D-gluconate (R02035, EC 3.1.1.31). Catalysed by 6-phosphogluconolactonase: NQ550_07425.
3) 6-Phospho-D-gluconate <=> D-Ribulose 5-phosphate. Reaction R01528 or R10221. No gene is listed for this step.
4) D-Ribulose 5-phosphate <=> D-Xylulose 5-phosphate. Reaction R01529 (rpe), as in step 4 of module M00007.
5) From the product of step 3: D-Ribulose 5-phosphate <=> D-Ribose 5-phosphate. Reaction R01056 (rpiB), as in step 5 of module M00007.
6) D-Ribose 5-phosphate + D-Xylulose 5-phosphate <=> Sedoheptulose 7-phosphate + D-Glyceraldehyde 3-phosphate. Reaction R01641 (NQ550_01165, NQ550_01170, NQ550_01665, NQ550_01670), as in step 3 of module M00007.
7) Sedoheptulose 7-phosphate + D-Glyceraldehyde 3-phosphate <=> D-Erythrose 4-phosphate + D-Fructose 6-phosphate. Reaction R08575 (fsa), as in step 2 of module M00007.
8) D-Erythrose 4-phosphate + D-Xylulose 5-phosphate <=> D-Fructose 6-phosphate + D-Glyceraldehyde 3-phosphate. Reaction R01067 (NQ550_01165, NQ550_01170, NQ550_01665, NQ550_01670), as in step 1 of module M00007.
9) D-Fructose 6-phosphate <=> alpha-D-Glucose 6-phosphate. alpha-D-Glucose 6-phosphate <=> D-Fructose 6-phosphate (R13199, EC 5.3.1.9). Catalysed by glucose-6-phosphate isomerase: NQ550_19305.
10) alpha-D-Glucose 6-phosphate <=> beta-D-Glucose 6-phosphate (R02739, EC 5.3.1.9). Catalysed by glucose-6-phosphate isomerase: NQ550_19305.

## Reductive acetyl-CoA pathway (Wood-Ljungdahl pathway) (module M00377, partly present)
1) CO2 <=> CO. CO + H2O + 2 Oxidized ferredoxin <=> CO2 + 2 Reduced ferredoxin + 2 H+ (R07157, EC 1.2.7.4). Catalysed by anaerobic carbon-monoxide dehydrogenase catalytic subunit: cooS (NQ550_13525).
2) From the substrate of step 1: CO2 <=> Formate. Reaction R00134 or R12754. No gene is listed for this step.
3) Formate + Tetrahydrofolate <=> 10-Formyltetrahydrofolate. Tetrahydrofolate + Formate + ATP <=> ADP + Orthophosphate + 10-Formyltetrahydrofolate (R00943, EC 6.3.4.3). Catalysed by formate--tetrahydrofolate ligase: NQ550_02045.
4) 10-Formyltetrahydrofolate <=> 5,10-Methenyltetrahydrofolate. 5,10-Methenyltetrahydrofolate + H2O <=> 10-Formyltetrahydrofolate + H+ (R01655, EC 3.5.4.9). Catalysed by methylenetetrahydrofolate dehydrogenase (NADP+) / methenyltetrahydrofolate cyclohydrolase: NQ550_13475.
5) 5,10-Methenyltetrahydrofolate <=> 5,10-Methylenetetrahydrofolate. 5,10-Methylenetetrahydrofolate + NADP+ <=> 5,10-Methenyltetrahydrofolate + NADPH (R01220, EC 1.5.1.5). Catalysed by methylenetetrahydrofolate dehydrogenase (NADP+) / methenyltetrahydrofolate cyclohydrolase: NQ550_13475.
6) 5,10-Methylenetetrahydrofolate <=> 5-Methyltetrahydrofolate. 5-Methyltetrahydrofolate + NAD+ <=> 5,10-Methylenetetrahydrofolate + NADH + H+ (R07168, EC 1.5.1.54). Catalysed by methylenetetrahydrofolate reductase (NADH): NQ550_17470.
7) CO + 5-Methyltetrahydrofolate <=> Tetrahydrofolate + Acetyl-CoA. 5-Methyltetrahydrofolate + Co(I) corrinoid protein + H+ <=> Methyl-Co(III) corrinoid protein + Tetrahydrofolate (R02289, EC 2.1.1.258). Catalysed by 5-methyltetrahydrofolate corrinoid/iron sulfur protein methyltransferase: acsE (NQ550_13495), NQ550_21245. Then: Acetyl-CoA + Co(I) corrinoid protein + H+ <=> CO + Methyl-Co(III) corrinoid protein + CoA (R08433, EC 2.3.1.169). Catalysed by acetyl-CoA synthase: acsB (NQ550_13510), acsB (NQ550_13515). Alternatively: Tetrahydrofolate + Acetyl-CoA <=> 5-Methyltetrahydrofolate + CoA + CO (R10243, EC 2.1.1.258, 2.3.1.169). Catalysed by acetyl-CoA decarbonylase/synthase, CODH/ACS complex subunit delta: acsD (NQ550_13505); acetyl-CoA decarbonylase/synthase, CODH/ACS complex subunit gamma: acsC (NQ550_13500); acetyl-CoA synthase: acsB; 5-methyltetrahydrofolate corrinoid/iron sulfur protein methyltransferase: acsE, NQ550_21245.

## Further reactions
* Acetyl-CoA <=> Malonyl-CoA. ATP + Acetyl-CoA + HCO3- <=> ADP + Orthophosphate + Malonyl-CoA (R00742, EC 6.4.1.2). Catalysed by acetyl-CoA carboxylase, biotin carboxylase subunit: accC (NQ550_06570), accC (NQ550_10200), NQ550_14350; acetyl-CoA carboxylase biotin carboxyl carrier protein: accB (NQ550_06565), NQ550_10195, accB (NQ550_14360).
* Succinate <=> Fumarate. Quinone + Succinate <=> Hydroquinone + Fumarate (R02164, EC 1.3.5.1). Catalysed by succinate dehydrogenase flavoprotein subunit: NQ550_12930; succinate dehydrogenase iron-sulfur subunit: NQ550_12925.
* Fumarate <=> (S)-Malate. (S)-Malate <=> Fumarate + H2O (R01082, EC 4.2.1.2). Catalysed by fumarate hydratase subunit alpha: NQ550_09300; fumarate hydratase subunit beta: NQ550_09305.
* Acetaldehyde <=> Acetyl-CoA. Acetaldehyde + CoA + NAD+ <=> Acetyl-CoA + NADH + H+ (R00228, EC 1.2.1.10). Catalysed by acetaldehyde dehydrogenase / alcohol dehydrogenase: adhE (NQ550_18220).
* Acetyl-CoA <=> Pyruvate. 2 Reduced ferredoxin + Acetyl-CoA + CO2 + 2 H+ <=> 2 Oxidized ferredoxin + Pyruvate + CoA (R01196, EC 1.2.7.1). Catalysed by pyruvate-ferredoxin/flavodoxin oxidoreductase: nifJ (NQ550_10980).
* Acetyl-CoA <=> Pyruvate. Pyruvate + CoA + Oxidized flavodoxin <=> Acetyl-CoA + CO2 + Reduced flavodoxin (R10866, EC 1.2.8.1). Catalysed by pyruvate-ferredoxin/flavodoxin oxidoreductase: nifJ.
* Pyruvate <=> Phosphoenolpyruvate. ATP + Pyruvate + Orthophosphate <=> AMP + Phosphoenolpyruvate + Diphosphate (R00206, EC 2.7.9.1). Catalysed by pyruvate, orthophosphate dikinase: ppdK (NQ550_11620).
* 2-Oxoglutarate <=> Isocitrate. Isocitrate + NADP+ <=> 2-Oxoglutarate + CO2 + NADPH + H+ (R00267, EC 1.1.1.42). Catalysed by isocitrate dehydrogenase: NQ550_13685.
* Oxaloacetate + Acetyl-CoA <=> Citrate. Citrate + CoA <=> Acetyl-CoA + H2O + Oxaloacetate (R00351, EC 2.3.3.5). Catalysed by 2-methylcitrate synthase: NQ550_09500, NQ550_11810.
* Isocitrate <=> Oxalosuccinate. Isocitrate + NADP+ <=> Oxalosuccinate + NADPH + H+ (R01899, EC 1.1.1.42). Catalysed by isocitrate dehydrogenase: NQ550_13685.
* Oxalosuccinate <=> 2-Oxoglutarate. Oxalosuccinate <=> 2-Oxoglutarate + CO2 (R00268, EC 1.1.1.42). Catalysed by isocitrate dehydrogenase: NQ550_13685.
* 2-Oxoglutarate <=> L-Glutamate. L-Glutamate + NADP+ + H2O <=> 2-Oxoglutarate + Ammonia + NADPH + H+ (R00248, EC 1.4.1.13, 1.4.1.4). Catalysed by glutamate dehydrogenase (NADP+): gdhA (NQ550_11815); glutamate synthase (NADPH) small chain: NQ550_06855, gltA (NQ550_13635).
* Glycine <=> L-Serine. 5,10-Methylenetetrahydrofolate + Glycine + H2O <=> Tetrahydrofolate + L-Serine (R00945, EC 2.1.2.1). Catalysed by glycine hydroxymethyltransferase: NQ550_05080.
* D-Glycerate <=> 2-Phospho-D-glycerate. D-Glycerate + ATP <=> 2-Phospho-D-glycerate + ADP (R08572, EC 2.7.1.165). Catalysed by glycerate 2-kinase: NQ550_19130.
* 2-Phospho-D-glycerate <=> Phosphoenolpyruvate. 2-Phospho-D-glycerate <=> Phosphoenolpyruvate + H2O (R00658, EC 4.2.1.11). Catalysed by enolase 1/2/3: eno (NQ550_06225), eno (NQ550_09490).
* Coenzyme M 7-mercaptoheptanoylthreonine-phosphate heterodisulfide <=> Coenzyme B + Coenzyme M. Coenzyme B + Coenzyme M + 2 Oxidized ferredoxin <=> Coenzyme M 7-mercaptoheptanoylthreonine-phosphate heterodisulfide + 2 Reduced ferredoxin + 2 H+ (R11931, EC 1.8.7.3). Catalysed by heterodisulfide reductase subunit C2: NQ550_09260.
* Coenzyme M 7-mercaptoheptanoylthreonine-phosphate heterodisulfide <=> Coenzyme B + Coenzyme M. Coenzyme B + Coenzyme M + 2 Coenzyme F420 + 2 Reduced ferredoxin + 2 H+ <=> Coenzyme M 7-mercaptoheptanoylthreonine-phosphate heterodisulfide + 2 Reduced coenzyme F420 + 2 Oxidized ferredoxin (R11928, EC 1.8.98.4). Catalysed by heterodisulfide reductase subunit C2: NQ550_09260.
* Coenzyme M 7-mercaptoheptanoylthreonine-phosphate heterodisulfide <=> Coenzyme B + Coenzyme M. Coenzyme B + Coenzyme M + 2 Reduced ferredoxin + 2 H+ <=> Coenzyme M 7-mercaptoheptanoylthreonine-phosphate heterodisulfide + 2 Oxidized ferredoxin + 2 Hydrogen (R11943, EC 1.8.98.5). Catalysed by heterodisulfide reductase subunit C2: NQ550_09260; F420-non-reducing hydrogenase iron-sulfur subunit: NQ550_09270.
* Coenzyme M 7-mercaptoheptanoylthreonine-phosphate heterodisulfide <=> Coenzyme B + Coenzyme M. Coenzyme B + Coenzyme M + 2 Reduced ferredoxin + 2 CO2 + 2 H+ <=> Coenzyme M 7-mercaptoheptanoylthreonine-phosphate heterodisulfide + 2 Oxidized ferredoxin + 2 Formate (R11944, EC 1.8.98.6). Catalysed by formate dehydrogenase (coenzyme F420) beta subunit: NQ550_09275; heterodisulfide reductase subunit C2: NQ550_09260; F420-non-reducing hydrogenase iron-sulfur subunit: NQ550_09270.
* Acetyl-CoA <=> 5-Methyl-5,6,7,8-tetrahydromethanopterin. Acetyl-CoA + 5,6,7,8-Tetrahydromethanopterin <=> CoA + 5-Methyl-5,6,7,8-tetrahydromethanopterin + CO (R09096). Catalysed by acetyl-CoA decarbonylase/synthase, CODH/ACS complex subunit delta: acsD; acetyl-CoA decarbonylase/synthase, CODH/ACS complex subunit gamma: acsC.
* (2R)-3-Sulfolactate <=> 3-Sulfopyruvate. (2R)-3-Sulfolactate + NAD+ <=> 3-Sulfopyruvate + NADH + H+ (R07136, EC 1.1.1.337). Catalysed by L-2-hydroxycarboxylate dehydrogenase (NAD+): NQ550_21270.
* L-Aspartate <=> 4-Phospho-L-aspartate. ATP + L-Aspartate <=> ADP + 4-Phospho-L-aspartate (R00480, EC 2.7.2.4). Catalysed by aspartate kinase: NQ550_05815, NQ550_18130.
* 4-Phospho-L-aspartate <=> L-Aspartate 4-semialdehyde. L-Aspartate 4-semialdehyde + Orthophosphate + NADP+ <=> 4-Phospho-L-aspartate + NADPH + H+ (R02291, EC 1.2.1.11). Catalysed by aspartate-semialdehyde dehydrogenase: asd (NQ550_06680).
* Ascorbate <=> L-Ascorbate 6-phosphate. Protein N(pi)-phospho-L-histidine + Ascorbate <=> Protein histidine + L-Ascorbate 6-phosphate (R07671, EC 2.7.1.194). Catalysed by ascorbate PTS system EIIC component: NQ550_17795.
* L-Ascorbate 6-phosphate <=> 3-Dehydro-L-gulonate 6-phosphate. L-Ascorbate 6-phosphate + H2O <=> 3-Dehydro-L-gulonate 6-phosphate (R07677, EC 3.1.1.-). Catalysed by L-ascorbate 6-phosphate lactonase: ulaG (NQ550_17805).
* L-Ribulose 5-phosphate <=> D-Xylulose 5-phosphate (R05850, EC 5.1.3.4). Catalysed by L-ribulose-5-phosphate 4-epimerase: NQ550_00385, NQ550_08360, NQ550_17785.
* D-Fructose 6-phosphate <=> D-Fructose 1,6-bisphosphate. ATP + D-Fructose 6-phosphate <=> ADP + D-Fructose 1,6-bisphosphate (R00756, EC 2.7.1.11). Catalysed by 6-phosphofructokinase 1: pfkA (NQ550_00410); ATP-dependent phosphofructokinase / diphosphate-dependent phosphofructokinase: NQ550_01635, NQ550_04340, NQ550_11625, NQ550_21445.
* Oxaloacetate <=> Phosphoenolpyruvate. ATP + Oxaloacetate <=> ADP + Phosphoenolpyruvate + CO2 (R00341, EC 4.1.1.49). Catalysed by phosphoenolpyruvate carboxykinase (ATP): pckA (NQ550_13925).
* Sulfate <=> Adenylyl sulfate. ATP + Sulfate <=> Diphosphate + Adenylyl sulfate (R00529, EC 2.7.7.4). Catalysed by bifunctional enzyme CysN/CysC: NQ550_19050; sulfate adenylyltransferase subunit 2: cysD (NQ550_19055).
* Adenylyl sulfate <=> 3'-Phosphoadenylyl sulfate. ATP + Adenylyl sulfate <=> ADP + 3'-Phosphoadenylyl sulfate (R00509, EC 2.7.1.25). Catalysed by bifunctional enzyme CysN/CysC: NQ550_19050.
* Sulfite <=> Hydrogen sulfide. Hydrogen sulfide + 3 NADP+ + 3 H2O <=> Sulfite + 3 NADPH + 3 H+ (R00858, EC 1.8.1.2). Catalysed by anaerobic sulfite reductase subunit C: NQ550_19340; anaerobic sulfite reductase subunit A: asrA (NQ550_14640); anaerobic sulfite reductase subunit B: asrB (NQ550_14635).
* Adenylyl sulfate <=> Sulfite. AMP + Sulfite + FAD <=> Adenylyl sulfate + FADH2 (R08553, EC 1.8.99.2). Catalysed by adenylylsulfate reductase, subunit A: NQ550_19065; adenylylsulfate reductase, subunit B: NQ550_19060.
* CO <=> Acetyl-CoA. Acetyl-CoA + Tetrahydrosarcinapterin <=> CoA + 5-Methyl-H4SPT + CO (R10219). Catalysed by acetyl-CoA decarbonylase/synthase, CODH/ACS complex subunit delta: acsD; acetyl-CoA decarbonylase/synthase, CODH/ACS complex subunit gamma: acsC.
* Acetaldehyde <=> Acetate. Acetaldehyde + NAD+ + H2O <=> Acetate + NADH + H+ (R00710, EC 1.2.1.3). Catalysed by aldehyde dehydrogenase (NAD+): NQ550_11375.
* Ethylene glycol <=> Glycolaldehyde. Ethylene glycol + NAD+ <=> Glycolaldehyde + NADH + H+ (R01781, EC 1.1.1.77). Catalysed by lactaldehyde reductase: fucO (NQ550_00850).
* Pyruvate <=> Phosphoenolpyruvate. ATP + Pyruvate <=> ADP + Phosphoenolpyruvate (R00200, EC 2.7.1.40). Catalysed by pyruvate kinase: pyk (NQ550_16350).
* Pyruvate <=> Acetyl-CoA. Acetyl-CoA + Formate <=> CoA + Pyruvate (R00212, EC 2.3.1.54). Catalysed by formate C-acetyltransferase: pflB (NQ550_10830).
* L-Glutamate <=> L-Glutamine. 2 L-Glutamate + 2 Oxidized ferredoxin <=> L-Glutamine + 2-Oxoglutarate + 2 Reduced ferredoxin + 2 H+ (R00021, EC 1.4.7.1). Catalysed by glutamate synthase (ferredoxin): gltB (NQ550_06850).
* L-Glutamate <=> L-Glutamine. 2 L-Glutamate + NADP+ <=> L-Glutamine + 2-Oxoglutarate + NADPH + H+ (R00114, EC 1.4.1.13). Catalysed by glutamate synthase (NADPH) small chain: NQ550_06855, gltA.
* L-Glutamate <=> L-Glutamyl-tRNA(Glu). tRNA(Glu) + L-Glutamate + ATP <=> L-Glutamyl-tRNA(Glu) + Diphosphate + AMP (R05578, EC 6.1.1.17). Catalysed by glutamyl-tRNA synthetase: gltX (NQ550_14340).
* L-Glutamyl-tRNA(Glu) <=> (S)-4-Amino-5-oxopentanoate. L-Glutamyl-tRNA(Glu) + NADPH + H+ <=> (S)-4-Amino-5-oxopentanoate + tRNA(Glu) + NADP+ (R04109, EC 1.2.1.70). Catalysed by glutamyl-tRNA reductase: hemA (NQ550_07395).
* (S)-4-Amino-5-oxopentanoate <=> 5-Aminolevulinate. 5-Aminolevulinate <=> (S)-4-Amino-5-oxopentanoate (R02272, EC 5.4.3.8). Catalysed by glutamate-1-semialdehyde 2,1-aminomutase: hemL (NQ550_07420).
* 5-Aminolevulinate <=> Porphobilinogen. 2 5-Aminolevulinate <=> Porphobilinogen + 2 H2O (R00036, EC 4.2.1.24). Catalysed by porphobilinogen synthase: hemB (NQ550_07415).
* Porphobilinogen <=> Hydroxymethylbilane. 4 Porphobilinogen + H2O <=> Hydroxymethylbilane + 4 Ammonia (R00084, EC 2.5.1.61). Catalysed by hydroxymethylbilane synthase: hemC (NQ550_07405).
* Hydroxymethylbilane <=> Uroporphyrinogen III. Hydroxymethylbilane <=> Uroporphyrinogen III + H2O (R03165, EC 4.2.1.75). Catalysed by uroporphyrinogen III methyltransferase / synthase: cobA (NQ550_07410).
* Uroporphyrinogen III <=> Precorrin 2. 2 S-Adenosyl-L-methionine + Uroporphyrinogen III <=> 2 S-Adenosyl-L-homocysteine + Precorrin 2 (R03194, EC 2.1.1.107). Catalysed by uroporphyrinogen III methyltransferase / synthase: cobA.
* 3-Phospho-D-glycerate <=> 3-Phosphonooxypyruvate. 3-Phospho-D-glycerate + NAD+ <=> 3-Phosphonooxypyruvate + NADH + H+ (R01513, EC 1.1.1.95). Catalysed by D-3-phosphoglycerate dehydrogenase / 2-oxoglutarate reductase: NQ550_11715.
* Glycerone phosphate <=> Methylglyoxal. Glycerone phosphate <=> Methylglyoxal + Orthophosphate (R01016, EC 4.2.3.3). Catalysed by methylglyoxal synthase: NQ550_09095.
* D-Fructose 6-phosphate <=> D-Fructose 1,6-bisphosphate. Diphosphate + D-Fructose 6-phosphate <=> Orthophosphate + D-Fructose 1,6-bisphosphate (R00764, EC 2.7.1.90). Catalysed by ATP-dependent phosphofructokinase / diphosphate-dependent phosphofructokinase: NQ550_01635, NQ550_04340, NQ550_11625, NQ550_21445.
* D-Ribose 5-phosphate <=> 5-Phospho-alpha-D-ribose 1-diphosphate. ATP + D-Ribose 5-phosphate <=> AMP + 5-Phospho-alpha-D-ribose 1-diphosphate (R01049, EC 2.7.6.1). Catalysed by ribose-phosphate pyrophosphokinase: NQ550_01565, NQ550_13570.
* Glutaconyl-1-CoA <=> Crotonoyl-CoA. Glutaconyl-1-CoA <=> Crotonoyl-CoA + CO2 (R03028, EC 1.3.8.6, 7.2.4.5). Catalysed by carboxybiotin decarboxylase: NQ550_08250; glutaconyl-CoA/methylmalonyl-CoA decarboxylase subunit gamma: NQ550_08245.
* L-Serine <=> O-Acetyl-L-serine. L-Serine + Acetyl-CoA <=> O-Acetyl-L-serine + CoA (R00586, EC 2.3.1.30). Catalysed by serine O-acetyltransferase: NQ550_04760.
* Hydrogen sulfide + O-Acetyl-L-serine <=> Acetate + L-Cysteine. O-Acetyl-L-serine + Hydrogen sulfide <=> L-Cysteine + Acetate (R00897, EC 2.5.1.47). Catalysed by cysteine synthase: cysK (NQ550_17205).
* L-Serine <=> 5,10-Methylenetetrahydromethanopterin. L-Serine + 5,6,7,8-Tetrahydromethanopterin <=> 5,10-Methylenetetrahydromethanopterin + Glycine + H2O (R09099, EC 2.1.2.1). Catalysed by glycine hydroxymethyltransferase: NQ550_05080.
* 2-Phospho-D-glycerate <=> 3-Phospho-D-glycerate (R01518, EC 5.4.2.12). Catalysed by 2,3-bisphosphoglycerate-independent phosphoglycerate mutase: gpmI (NQ550_14100).
* alpha-D-Glucose 6-phosphate <=> beta-D-Fructose 6-phosphate (R02740, EC 5.3.1.9). Catalysed by glucose-6-phosphate isomerase: NQ550_19305.
* Formate <=> CO2. Formate + Coenzyme F420 <=> CO2 + Reduced coenzyme F420 (R10797, EC 1.17.98.3). Catalysed by formate dehydrogenase (coenzyme F420) beta subunit: NQ550_09275.
* L-Aspartate 4-semialdehyde <=> (2S,4S)-4-Hydroxy-2,3,4,5-tetrahydrodipicolinate. L-Aspartate 4-semialdehyde + Pyruvate <=> (2S,4S)-4-Hydroxy-2,3,4,5-tetrahydrodipicolinate + H2O (R10147, EC 4.3.3.7). Catalysed by 4-hydroxy-tetrahydrodipicolinate synthase: dapA (NQ550_18200).
* Xanthine <=> Urate. Xanthine + NAD+ + H2O <=> Urate + NADH + H+ (R02103, EC 1.17.1.4). Catalysed by xanthine dehydrogenase molybdenum-binding subunit: xdhA (NQ550_10915); xanthine dehydrogenase FAD-binding subunit: xdhB (NQ550_10910); xanthine dehydrogenase iron-sulfur-binding subunit: NQ550_10905.
* Urea <=> HCO3- + Ammonia. Urea + 2 H2O <=> HCO3- + 2 Ammonia (R13420, EC 3.5.1.5). Catalysed by urease subunit alpha: ureC (NQ550_18585); urease subunit beta: ureB (NQ550_18590); urease subunit gamma: ureA (NQ550_18595).
* Ammonia <=> L-Glutamine. ATP + L-Glutamate + Ammonia <=> ADP + Orthophosphate + L-Glutamine (R00253, EC 6.3.1.2). Catalysed by glutamine synthetase: NQ550_06830, NQ550_06900, NQ550_14965.
* 3'-Phosphoadenylyl sulfate <=> Adenylyl sulfate. 3'-Phosphoadenylyl sulfate + H2O <=> Adenylyl sulfate + Orthophosphate (R00508, EC 3.1.3.7). Catalysed by bifunctional oligoribonuclease and PAP phosphatase NrnA: NQ550_06445.
* Hydrogen sulfide <=> Sulfite. Sulfite + 3 NADH + 3 H+ <=> Hydrogen sulfide + 3 NAD+ + 3 H2O (R10146). Catalysed by anaerobic sulfite reductase subunit C: NQ550_19340; anaerobic sulfite reductase subunit A: asrA; anaerobic sulfite reductase subunit B: asrB.
* Carbamoyl phosphate <=> Ammonia + CO2. ATP + Ammonia + HCO3- <=> ADP + Carbamoyl phosphate + H2O (R00150, EC 2.7.2.2). Catalysed by carbamate kinase: arcC (NQ550_10875), NQ550_17115.
* O-Phospho-L-serine <=> L-Serine. O-Phospho-L-serine + H2O <=> L-Serine + Orthophosphate (R00582, EC 3.1.3.3). Catalysed by phosphoserine / homoserine phosphotransferase: thrH (NQ550_19260).
* (R)-Lactate <=> Pyruvate. (R)-Lactate + NAD+ <=> Pyruvate + NADH + H+ (R00704, EC 1.1.1.28). Catalysed by D-lactate dehydrogenase: NQ550_07740.
* Ethanol <=> Acetaldehyde. Ethanol + NAD+ <=> Acetaldehyde + NADH + H+ (R00754, EC 1.1.1.1). Catalysed by acetaldehyde dehydrogenase / alcohol dehydrogenase: adhE.
* D-Fructose 1-phosphate <=> Glycerone phosphate. D-Fructose 1-phosphate <=> Glycerone phosphate + D-Glyceraldehyde (R02568, EC 4.1.2.13). Catalysed by fructose-bisphosphate aldolase, class II: fba, NQ550_21390.
* alpha-D-Glucose <=> beta-D-Glucose (R01602, EC 5.1.3.3). Catalysed by aldose 1-epimerase: NQ550_10795.
* beta-D-Glucose <=> beta-D-Glucose 6-phosphate. ATP + beta-D-Glucose <=> ADP + beta-D-Glucose 6-phosphate (R01600, EC 2.7.1.2). Catalysed by glucokinase: NQ550_03525.
* alpha-D-Glucose <=> alpha-D-Glucose 6-phosphate. ATP + alpha-D-Glucose <=> ADP + alpha-D-Glucose 6-phosphate (R01786, EC 2.7.1.2). Catalysed by glucokinase: NQ550_03525.
* D-Glucose 1-phosphate <=> alpha-D-Glucose 6-phosphate (R00959, EC 5.4.2.2). Catalysed by phosphoglucomutase: NQ550_00500.
* Butanal <=> Butanoyl-CoA. Butanal + CoA + NAD+ <=> Butanoyl-CoA + NADH + H+ (R01172, EC 1.2.1.10). Catalysed by acetaldehyde dehydrogenase / alcohol dehydrogenase: adhE.
* Butanoyl-CoA <=> Crotonoyl-CoA. Butanoyl-CoA + NAD+ <=> Crotonoyl-CoA + NADH + H+ (R01171, EC 1.3.1.44). Catalysed by enoyl-[acyl-carrier protein] reductase / trans-2-enoyl-CoA reductase (NAD+): NQ550_06480.
* Benzoyl phosphate <=> Benzoate. Benzoyl phosphate + H2O <=> Benzoate + Orthophosphate (R01421, EC 3.6.1.7). Catalysed by acylphosphatase: NQ550_00765.
* L-Homoserine <=> O-Phospho-L-homoserine. ATP + L-Homoserine <=> ADP + O-Phospho-L-homoserine (R01771, EC 2.7.1.39). Catalysed by phosphoserine / homoserine phosphotransferase: thrH.
* O-Phospho-L-homoserine <=> L-Threonine. O-Phospho-L-homoserine + H2O <=> L-Threonine + Orthophosphate (R01466, EC 4.2.3.1). Catalysed by threonine synthase: thrC (NQ550_10805).
* L-Threonine <=> Glycine. L-Threonine <=> Glycine + Acetaldehyde (R00751, EC 4.1.2.48). Catalysed by threonine aldolase: NQ550_21525.
* L-Homoserine <=> L-Aspartate 4-semialdehyde. L-Homoserine + NAD+ <=> L-Aspartate 4-semialdehyde + NADH + H+ (R01773, EC 1.1.1.3). Catalysed by homoserine dehydrogenase: NQ550_14105, NQ550_18135.
* L-Homoserine <=> L-Aspartate 4-semialdehyde. L-Homoserine + NADP+ <=> L-Aspartate 4-semialdehyde + NADPH + H+ (R01775, EC 1.1.1.3). Catalysed by homoserine dehydrogenase: NQ550_14105, NQ550_18135.
* L-Homoserine <=> O-Succinyl-L-homoserine. Succinyl-CoA + L-Homoserine <=> CoA + O-Succinyl-L-homoserine (R01777, EC 2.3.1.46). Catalysed by homoserine O-succinyltransferase/O-acetyltransferase: metA (NQ550_11275).
* L-Rhamnulose <=> L-Rhamnulose 1-phosphate. ATP + L-Rhamnulose <=> ADP + L-Rhamnulose 1-phosphate (R03014, EC 2.7.1.5). Catalysed by rhamnulokinase: rhaB (NQ550_05635).
* L-Rhamnulose 1-phosphate <=> (S)-Lactaldehyde + Glycerone phosphate. L-Rhamnulose 1-phosphate <=> Glycerone phosphate + (S)-Lactaldehyde (R02263, EC 4.1.2.19). Catalysed by rhamnulose-1-phosphate aldolase: rhaD (NQ550_00380).
* (S)-Lactate <=> Pyruvate. (S)-Lactate + NAD+ <=> Pyruvate + NADH + H+ (R00703, EC 1.1.1.27). Catalysed by L-lactate dehydrogenase: NQ550_09250.
* D-Mannonate <=> D-Fructuronate. D-Mannonate + NAD+ <=> D-Fructuronate + NADH + H+ (R02454, EC 1.1.1.57). Catalysed by fructuronate reductase: NQ550_18255.
* N-Succinyl-LL-2,6-diaminoheptanedioate <=> LL-2,6-Diaminoheptanedioate. N-Succinyl-LL-2,6-diaminoheptanedioate + H2O <=> Succinate + LL-2,6-Diaminoheptanedioate (R02734, EC 3.5.1.18). Catalysed by succinyl-diaminopimelate desuccinylase: NQ550_02960.
* LL-2,6-Diaminoheptanedioate <=> meso-2,6-Diaminoheptanedioate (R02735, EC 5.1.1.7). Catalysed by diaminopimelate epimerase: dapF (NQ550_17165), dapF (NQ550_18150).
* meso-2,6-Diaminoheptanedioate <=> L-Lysine. meso-2,6-Diaminoheptanedioate <=> L-Lysine + CO2 (R00451, EC 4.1.1.20). Catalysed by diaminopimelate decarboxylase: NQ550_07445.
* L-Fucose <=> L-Fuculose (R03163, EC 5.3.1.25, 5.3.1.3). Catalysed by L-fucose/D-arabinose isomerase: NQ550_05590.
* L-Fuculose 1-phosphate <=> (S)-Lactaldehyde + Glycerone phosphate. L-Fuculose 1-phosphate <=> Glycerone phosphate + (S)-Lactaldehyde (R02262, EC 4.1.2.17). Catalysed by L-fuculose-phosphate aldolase: NQ550_05515.
* D-Fructose <=> D-Fructose 1-phosphate. Protein N(pi)-phospho-L-histidine + D-Fructose <=> Protein histidine + D-Fructose 1-phosphate (R03232, EC 2.7.1.202). Catalysed by fructose PTS system EIIBC or EIIC component: NQ550_11950.
* D-Allose 6-phosphate <=> D-Allulose 6-phosphate (R09030, EC 5.3.1.6). Catalysed by ribose 5-phosphate isomerase B: rpiB.
* O-Phospho-L-serine <=> 3-Phosphonooxypyruvate. O-Phospho-L-serine + 2-Oxoglutarate <=> 3-Phosphonooxypyruvate + L-Glutamate (R04173, EC 2.6.1.52). Catalysed by phosphoserine aminotransferase: serC (NQ550_11720).
* 2,3,4,5-Tetrahydrodipicolinate <=> (2S,4S)-4-Hydroxy-2,3,4,5-tetrahydrodipicolinate. 2,3,4,5-Tetrahydrodipicolinate + NAD+ + H2O <=> (2S,4S)-4-Hydroxy-2,3,4,5-tetrahydrodipicolinate + NADH + H+ (R04198, EC 1.17.1.8). Catalysed by 4-hydroxy-tetrahydrodipicolinate reductase: dapB (NQ550_18195).
* 2,3,4,5-Tetrahydrodipicolinate <=> (2S,4S)-4-Hydroxy-2,3,4,5-tetrahydrodipicolinate. 2,3,4,5-Tetrahydrodipicolinate + NADP+ + H2O <=> (2S,4S)-4-Hydroxy-2,3,4,5-tetrahydrodipicolinate + NADPH + H+ (R04199, EC 1.17.1.8). Catalysed by 4-hydroxy-tetrahydrodipicolinate reductase: dapB.
* N-Succinyl-LL-2,6-diaminoheptanedioate <=> N-Succinyl-2-L-amino-6-oxoheptanedioate. N-Succinyl-LL-2,6-diaminoheptanedioate + 2-Oxoglutarate <=> N-Succinyl-2-L-amino-6-oxoheptanedioate + L-Glutamate (R04475, EC 2.6.1.17). Catalysed by acetylornithine/N-succinyldiaminopimelate aminotransferase: NQ550_02405.
* Chloroacetaldehyde <=> Chloroacetic acid. Chloroacetaldehyde + NAD+ + H2O <=> Chloroacetic acid + NADH + H+ (R05286, EC 1.2.1.3). Catalysed by aldehyde dehydrogenase (NAD+): NQ550_11375.
* Chloroacetic acid <=> Glycolate. Chloroacetic acid + H2O <=> Glycolate + Hydrochloric acid (R05287, EC 3.8.1.2). Catalysed by 2-haloacid dehalogenase: NQ550_16660.
* trans-3-Chloro-2-propene-1-ol <=> trans-3-Chloroallyl aldehyde. trans-3-Chloro-2-propene-1-ol + NAD+ <=> trans-3-Chloroallyl aldehyde + NADH + H+ (R05233, EC 1.1.1.1). Catalysed by acetaldehyde dehydrogenase / alcohol dehydrogenase: adhE.
* trans-3-Chloroallyl aldehyde <=> trans-3-Chloroacrylic acid. trans-3-Chloroallyl aldehyde + H2O <=> trans-3-Chloroacrylic acid + 2 H+ (R05237, EC 1.2.1.3). Catalysed by aldehyde dehydrogenase (NAD+): NQ550_11375.
* cis-3-Chloro-2-propene-1-ol <=> cis-3-Chloroallyl aldehyde. cis-3-Chloro-2-propene-1-ol + NAD+ <=> cis-3-Chloroallyl aldehyde + NADH + H+ (R05234, EC 1.1.1.1). Catalysed by acetaldehyde dehydrogenase / alcohol dehydrogenase: adhE.
* cis-3-Chloroallyl aldehyde <=> cis-3-Chloroacrylic acid. cis-3-Chloroallyl aldehyde + H2O <=> cis-3-Chloroacrylic acid + 2 H+ (R05238, EC 1.2.1.3). Catalysed by aldehyde dehydrogenase (NAD+): NQ550_11375.
* 1-Hydroxymethylnaphthalene <=> 1-Naphthaldehyde. 1-Hydroxymethylnaphthalene + NAD+ <=> 1-Naphthaldehyde + NADH + H+ (R06917, EC 1.1.1.1). Catalysed by acetaldehyde dehydrogenase / alcohol dehydrogenase: adhE.
* (2-Naphthyl)methanol <=> 2-Naphthaldehyde. (2-Naphthyl)methanol + NAD+ <=> 2-Naphthaldehyde + NADH + H+ (R06927, EC 1.1.1.1). Catalysed by acetaldehyde dehydrogenase / alcohol dehydrogenase: adhE.
* 2,4-Diamino-6-nitrotoluene <=> 2,4-Diamino-6-hydroxylaminotoluene (R08034, EC 1.2.7.4). Catalysed by anaerobic carbon-monoxide dehydrogenase catalytic subunit: cooS.

## Other genes on the map
* NQ550_05595: fucose isomerase [K02431; EC 5.1.3.29]
* NQ550_17475: methylenetetrahydrofolate reductase C-terminal domain-containing protein [K25007]
* rsxC (NQ550_17480): electron transport complex subunit RsxC [K25008; EC 7.-.-.-]

## Modules complete in this genome
* Pentose phosphate pathway, non-oxidative phase, fructose-6P => ribose-5P (M00007)
* Phosphate acetyltransferase-acetate kinase pathway, acetyl-CoA => acetate (M00579)

## Related pathways
* Glycolysis / Gluconeogenesis; Citrate cycle (TCA cycle); Pentose phosphate pathway; Fructose and mannose metabolism; Ascorbate and aldarate metabolism; Purine metabolism; Glycine, serine and threonine metabolism; Lysine biosynthesis; Tyrosine metabolism; Phenylalanine metabolism; Inositol phosphate metabolism; Pyruvate metabolism; Chloroalkane and chloroalkene degradation; Naphthalene degradation; Glyoxylate and dicarboxylate metabolism; Methane metabolism; Carbon fixation by Calvin cycle; Other carbon fixation pathways; Vitamin B6 metabolism; Nicotinate and nicotinamide metabolism; Nitrogen metabolism; Sulfur metabolism
